HOT1A3_2OrMore_gapfill_model_SEED_model (wosnat/HOT1A3-model): Glyoxylate and dicarboxylate metabolism
Organism: an organism or community that the file does not name
11 reactions and 18 genes.
The model file names no subsystems; reactions are grouped by the subsystem or pathway that their identifiers have in BiGG, VMH, KEGG or MetaCyc, so a group may be only a fragment of its pathway.

1. isocitrate glyoxylate lyase succinate forming, EC 4.1.3.1
   Isocitrate => Succinate + Glyoxalate  (cytosol_0)
   Genes: ACZ81_RS13685

2. Glycolate:NAD+ oxidoreductase, EC 1.1.1.26, 1.1.1.29, 1.1.99.14
   NADH + Glyoxalate + H+ => NAD + Glycolate  (cytosol_0)
   Genes: ACZ81_RS19665

3. 4 hydroxy 2 oxoglutarate glyoxylate lyase pyruvate forming, EC 4.1.3.16, 4.1.3.42
   4-Hydroxy-2-oxoglutarate <=> Pyruvate + Glyoxalate  (cytosol_0)
   Genes: ACZ81_RS11735 or ACZ81_RS11890

4. Glycerate NAD plus oxidoreductase, EC 1.1.1.60
   NAD + Glycerate <=> NADH + H+ + Tartronate semialdehyde  (cytosol_0)
   Genes: ACZ81_RS09945

5. hydroxypyruvate aldose ketose isomerase, EC 5.3.1.22
   Hydroxypyruvate <=> Tartronate semialdehyde  (cytosol_0)
   Genes: ACZ81_RS01575

6. Glycerate NADP plus oxidoreductase, EC 1.1.1.60
   NADP + Glycerate <=> NADPH + H+ + Tartronate semialdehyde  (cytosol_0)
   Genes: ACZ81_RS09945

7. hydrogen-peroxide:hydrogen-peroxide oxidoreductase, EC 1.11.1.21, 1.11.1.6
   2 H2O + O2 => 2 H2O2  (cytosol_0)
   Genes: ACZ81_RS16920 or ACZ81_RS16130 or ACZ81_RS11995 or ACZ81_RS02015

8. 10-Formyltetrahydrofolate amidohydrolase, EC 3.5.1.10
   H2O + 10-Formyltetrahydrofolate => Formate + H+ + Tetrahydrofolate  (cytosol_0)
   Genes: ACZ81_RS01760

9. Formate:NAD+ oxidoreductase, EC 1.17.1.9, 1.2.1.2
   NAD + Formate => NADH + CO2  (cytosol_0)
   Genes: ACZ81_RS08470

10. glycine synthase, EC 1.4.4.2, 1.8.1.4, 2.1.2.10
   NAD + Glycine + Tetrahydrofolate => NADH + CO2 + NH3 + 5-10-Methylenetetrahydrofolate  (cytosol_0)
   Genes: ACZ81_RS14470 or ACZ81_RS14645 or ACZ81_RS14460 or ACZ81_RS14465

11. 2-Phosphoglycolate phosphohydrolase, EC 3.1.3.18
   H2O + 2-Phosphoglycolate => Phosphate + Glycolate  (cytosol_0)
   Genes: ACZ81_RS10880 or ACZ81_RS08530